Benzoxazinoid biosynthesis in Chlamydia trachomatis G/SotonG1
Subsystem of Path2Models BMID000000142274, a genome-scale metabolic model of Chlamydia trachomatis G/SotonG1. It holds 1 reaction and 2 genes.
The model assigns no subsystems; reactions are grouped by the KEGG pathway of their KEGG reaction, so a group may be only a fragment of its pathway. Arrows are two-way because the pipeline did not curate directions.

1. (1S,2R)-1-C-(indol-3-yl)glycerol 3-phosphate D-glyceraldehyde-3-phosphate-lyase (MNXR5141_i), EC 4.1.2.8, 4.2.1.20
   indole + D-glyceraldehyde 3-phosphate ⇌ (1S,2R)-1-C-(indol-3-yl)glycerol 3-phosphate(2-)  (intracellular)
   Genes: SOTONG1_00173 or MetaCyc_GJU4_176_MONOMER
   KEGG R02340